Arachidonic acid metabolism in Roseiflexus sp. (strain RS-1)
Subsystem of Path2Models BMID000000140693, a genome-scale metabolic model of Roseiflexus sp. (strain RS-1). It holds 4 reactions and 6 genes.
The model assigns no subsystems; reactions are grouped by the KEGG pathway of their KEGG reaction, so a group may be only a fragment of its pathway. Arrows are two-way because the pipeline did not curate directions.

reaction | equation | compartment | EC | gene rule | PMID
MNXR17089_i: Glutathione: 15-HPETE oxidoreductase | 15(S)-HPETE(1-) + 2 glutathione <-> glutathione disulfide(2-) + H2O + 15(S)-HETE(1-) | intracellular | 1.11.1.9 | RoseRS_3106 | -
MNXR60350_i: Glutathione: 5-HPETE oxidoreductase | 2 glutathione + 5(S)-HPTE <-> glutathione disulfide(2-) + H2O + 5-hydroxy-6E,8Z,11Z,14Z-icosatetraenoate | intracellular | 1.11.1.9 | RoseRS_3106 | -
MNXR59551_i: (5-Glutamyl)-peptide:amino-acid 5-glutamyltransferase | H(+) + an L-amino acid + leukotriene C4 <-> 5-L-glutamyl amino acid + leukotriene D4 | intracellular | 2.3.2.2 | RoseRS_2169 or RoseRS_3730 or MetaCyc_GH5Z_2198_MONOMER or MetaCyc_GH5Z_3778_MONOMER | -
MNXR3343_i: R05055 | H2O + leukotriene D4 <-> leukotriene E4(1-) + glycine | intracellular | 2.3.2.-, 2.3.2.2, 3.4.13.19, 3.4.14.6 | MetaCyc_GH5Z_3932_MONOMER | -